Leptolyngbya_sp.O-77 (paromita98/RECONSTRUCTION-OF-GENOME-SCALE-METABOLIC-MODEL): fatty acid alpha-oxidation I (plants)
Organism: an organism or community that the file does not name
23 reactions and 10 genes.

1. 2,5-dioxopentanoate:NADP+ 5-oxidoreductase, EC 1.2.1.26
   H2O + NADP + 2,5-Dioxopentanoate <=> 2 H+ + 2-Oxoglutarate + NADPH  (cytosol)
   Genes: NZ_AP017367_1_1610147_1608759 or NZ_AP017367_1_2937659_2939098 or NZ_AP017367_1_3377048_3378463 or NZ_AP017367_1_3406301_3404772 or NZ_AP017367_1_834829_833447

2. Acetaldehyde:NAD+ oxidoreductase, EC 1.2.1.5
   H2O + NAD + Acetaldehyde => 2 H+ + NADH + Acetate  (cytosol)
   Genes: NZ_AP017367_1_1610147_1608759 or NZ_AP017367_1_2937653_2939086 or NZ_AP017367_1_3377051_3378466 or NZ_AP017367_1_3406301_3404772 or NZ_AP017367_1_834829_833447

3. 3-aminopropanal:NAD+ oxidoreductase, EC 1.2.1.5
   2 H+ + NADH + beta-Alanine <=> H2O + NAD + 3-Aminopropanal  (cytosol)
   Genes: NZ_AP017367_1_1610147_1608759 or NZ_AP017367_1_2937653_2939086 or NZ_AP017367_1_3377051_3378466 or NZ_AP017367_1_3406301_3404772 or NZ_AP017367_1_834844_833453

4. D-Glyceraldehyde:NAD+ oxidoreductase, EC 1.2.1.3, 1.1.1.70
   H2O + NAD + D-Glyceraldehyde => 2 H+ + NADH + Glycerate  (cytosol)
   Genes: NZ_AP017367_1_1610147_1608759 or NZ_AP017367_1_2937653_2939086 or NZ_AP017367_1_3377048_3378463 or NZ_AP017367_1_3406301_3404772 or NZ_AP017367_1_834829_833447

5. 4-Aminobutyraldehyde:NAD+ oxidoreductase, EC 1.2.1.3, 1.1.1.70
   H2O + NADP + 4-Aminobutanal => 2 H+ + NADPH + GABA  (cytosol)
   Genes: NZ_AP017367_1_1610147_1608759 or NZ_AP017367_1_2937653_2939086 or NZ_AP017367_1_3377048_3378463 or NZ_AP017367_1_3406301_3404772 or NZ_AP017367_1_834829_833447

6. 4-aminobutanal:NAD+ 1-oxidoreductase, EC 1.2.1.19, 1.5.1.35
   H2O + NAD + 4-Aminobutanal => 2 H+ + NADH + GABA  (cytosol)
   Genes: NZ_AP017367_1_1610147_1608759 or NZ_AP017367_1_2937653_2939086 or NZ_AP017367_1_3377048_3378463 or NZ_AP017367_1_3406301_3404772 or NZ_AP017367_1_834844_833453

7. Indole-3-acetaldehyde:NAD+ oxidoreductase, EC 1.2.1.3, 1.1.1.70
   H2O + NAD + Indoleacetaldehyde <=> 2 H+ + NADH + Indoleacetate  (cytosol)
   Genes: NZ_AP017367_1_1610147_1608759 or NZ_AP017367_1_2937653_2939086 or NZ_AP017367_1_3377048_3378463 or NZ_AP017367_1_3406301_3404772 or NZ_AP017367_1_834829_833447

8. 2-Propyn-1-al:NAD+ oxidoreductase, EC 1.2.1.3, 1.1.1.70
   H2O + NAD + 2-Propyn-1-al <=> 2 H+ + NADH + Propynoate  (cytosol)
   Genes: NZ_AP017367_1_1610147_1608759 or NZ_AP017367_1_2937653_2939086 or NZ_AP017367_1_3377048_3378463 or NZ_AP017367_1_3406301_3404772 or NZ_AP017367_1_834829_833447

9. D-Glucuronolactone:NAD+ oxidoreductase, EC 1.2.1.3, 1.1.1.70
   2 H2O + NAD + Glucurone => 3 H+ + NADH + D-Glucarate  (cytosol)
   Genes: NZ_AP017367_1_1610147_1608759 or NZ_AP017367_1_2937653_2939086 or NZ_AP017367_1_3377048_3378463 or NZ_AP017367_1_3406301_3404772 or NZ_AP017367_1_834829_833447

10. 4-Trimethylammoniobutanal:NAD+ 1-oxidoreductase, EC 1.2.1.47
   H2O + NAD + 4-Trimethylammoniobutanal <=> 2 H+ + NADH + gamma-butyrobetaine  (cytosol)
   Genes: NZ_AP017367_1_1610186_1608744 or NZ_AP017367_1_2937653_2939086 or NZ_AP017367_1_3377036_3378457 or NZ_AP017367_1_3406301_3404772 or NZ_AP017367_1_834829_833447

11. 3,4-Dihydroxyphenylacetaldehyde:NAD+ oxidoreductase, EC 1.2.1.5
   H2O + NAD + Protocatechuatealdehyde <=> 2 H+ + NADH + Homoprotocatechuate  (cytosol)
   Genes: NZ_AP017367_1_1610147_1608759 or NZ_AP017367_1_2937653_2939086 or NZ_AP017367_1_3377051_3378466 or NZ_AP017367_1_3406301_3404772 or NZ_AP017367_1_834844_833453

12. (S)-Methylmalonate semialdehyde:NAD+ oxidoreductase, EC 1.2.1.3, 1.1.1.70
   H2O + NAD + 3-Oxo-2-methylpropanoate <=> 2 H+ + NADH + Methylmalonate  (cytosol)
   Genes: NZ_AP017367_1_1610147_1608759 or NZ_AP017367_1_2937653_2939086 or NZ_AP017367_1_3377048_3378463 or NZ_AP017367_1_3406301_3404772 or NZ_AP017367_1_834829_833447

13. Imidazole acetaldehyde:NAD+ oxidoreductase, EC 1.2.1.3, 1.1.1.70
   H2O + NAD + Imidazole acetaldehyde <=> 2 H+ + NADH + 4-Imidazoleacetate  (cytosol)
   Genes: NZ_AP017367_1_1610147_1608759 or NZ_AP017367_1_2937653_2939086 or NZ_AP017367_1_3377048_3378463 or NZ_AP017367_1_3406301_3404772 or NZ_AP017367_1_834829_833447

14. 3alpha,7alpha-Dihydroxy-5beta-cholestan-26-al:NAD+ oxidoreductase, EC 1.2.1.3, 1.1.1.70
   H2O + NAD + 3alpha,7alpha-Dihydroxy-5beta-cholestan-26-al <=> 2 H+ + NADH + 3alpha,7alpha-Dihydroxy-5beta-cholestanate  (cytosol)
   Genes: NZ_AP017367_1_1610147_1608759 or NZ_AP017367_1_2937653_2939086 or NZ_AP017367_1_3377048_3378463 or NZ_AP017367_1_3406301_3404772 or NZ_AP017367_1_834829_833447

15. 3,4-Dihydroxymandelaldehyde:NAD+ oxidoreductase, EC 1.2.1.5
   H2O + NAD + 3,4-Dihydroxymandelaldehyde <=> 2 H+ + NADH + Dihydroxymandelic acid  (cytosol)
   Genes: NZ_AP017367_1_1610147_1608759 or NZ_AP017367_1_2937653_2939086 or NZ_AP017367_1_3377051_3378466 or NZ_AP017367_1_3406301_3404772 or NZ_AP017367_1_834829_833447

16. 3-Methoxy-4-hydroxyphenylglycolaldehyde:NAD+ oxidoreductase, EC 1.2.1.5
   H2O + NAD + 3-Methoxy-4-hydroxyphenylglycolaldehyde <=> 2 H+ + NADH + Vanillylmandelic acid  (cytosol)
   Genes: NZ_AP017367_1_1610147_1608759 or NZ_AP017367_1_2937653_2939086 or NZ_AP017367_1_3377051_3378466 or NZ_AP017367_1_3406301_3404772 or NZ_AP017367_1_834829_833447

17. 5-Hydroxyindoleacetaldehyde:NAD+ oxidoreductase, EC 1.2.1.3, 1.1.1.70
   H2O + NAD + 5-Hydroxyindoleacetaldehyde <=> 2 H+ + NADH + 5-Hydroxyindoleacetate  (cytosol)
   Genes: NZ_AP017367_1_1610147_1608759 or NZ_AP017367_1_2937653_2939086 or NZ_AP017367_1_3377048_3378463 or NZ_AP017367_1_3406301_3404772 or NZ_AP017367_1_834829_833447

18. N4-Acetylaminobutanal:NAD+ oxidoreductase, EC 1.2.1.3, 1.1.1.70
   H2O + NAD + N4-Acetylaminobutanal <=> 2 H+ + NADH + 4-Acetamidobutanoate  (cytosol)
   Genes: NZ_AP017367_1_1610147_1608759 or NZ_AP017367_1_2937653_2939086 or NZ_AP017367_1_3377048_3378463 or NZ_AP017367_1_3406301_3404772 or NZ_AP017367_1_834829_833447

19. Chloroacetaldehyde:NAD+ oxidoreductase, EC 1.2.1.3, 1.1.1.70
   H2O + NAD + 2-Chloroethanal <=> 2 H+ + NADH + Chloroacetic acid  (cytosol)
   Genes: NZ_AP017367_1_1610147_1608759 or NZ_AP017367_1_2937653_2939086 or NZ_AP017367_1_3377048_3378463 or NZ_AP017367_1_3406301_3404772 or NZ_AP017367_1_834829_833447

20. Aldehyde:NAD+ oxidoreductase, EC 1.2.1.3, 1.1.1.70
   H2O + NAD + Perillaldehyde <=> 2 H+ + NADH + Perillic acid  (cytosol)
   Genes: NZ_AP017367_1_1610147_1608759 or NZ_AP017367_1_2937653_2939086 or NZ_AP017367_1_3377048_3378463 or NZ_AP017367_1_3406301_3404772 or NZ_AP017367_1_834829_833447

21. 1-octanal dehydrogenase (NAD+), EC 1.2.1.3, 1.1.1.70
   H2O + NAD + octanal <=> 2 H+ + NADH + octanoate  (cytosol)
   Genes: NZ_AP017367_1_1610147_1608759 or NZ_AP017367_1_2937653_2939086 or NZ_AP017367_1_3377048_3378463 or NZ_AP017367_1_3406301_3404772 or NZ_AP017367_1_834829_833447

22. fatty aldehyde dehydrogenase, EC 1.2.1.3, 1.1.1.70
   H2O + NAD + 1-Octanal <=> 2 H+ + NADH + octanoate  (cytosol)
   Genes: NZ_AP017367_1_1610147_1608759 or NZ_AP017367_1_2937653_2939086 or NZ_AP017367_1_3377048_3378463 or NZ_AP017367_1_3406301_3404772 or NZ_AP017367_1_834829_833447

23. 3-Butyn-1-al:NAD+ oxidoreductase, EC 1.2.1.3, 1.1.1.70
   H2O + NAD + 3-Butyn-1-al <=> 2 H+ + NADH + 3-Butynoate  (cytosol)
   Genes: NZ_AP017367_1_1610147_1608759 or NZ_AP017367_1_2937653_2939086 or NZ_AP017367_1_3377048_3378463 or NZ_AP017367_1_3406301_3404772 or NZ_AP017367_1_834829_833447